Path2Models BMID000000140716: Inositol phosphate metabolism
Organism: Synechocystis sp. PCC 6803 substr. PCC-N
4 reactions and 4 genes.
The model assigns no subsystems; reactions are grouped by the KEGG pathway of their KEGG reaction, so a group may be only a fragment of its pathway. Arrows are two-way because the pipeline did not curate directions.

- glycerone phosphate ⇌ D-glyceraldehyde 3-phosphate in the intracellular. D-glyceraldehyde-3-phosphate aldose-ketose-isomerase (EC 5.3.1.1), encoded by SYNPCCN_2178 or MetaCyc_GJOT_2214_MONOMER. KEGG R01015.
- H2O + 1D-myo-inositol 3-phosphate(2-) ⇌ myo-inositol + phosphate in the intracellular. 1D-myo-Inositol 3-phosphate phosphohydrolase (EC 3.1.3.25), encoded by SYNPCCN_1671 or SYNPCCN_2942. KEGG R01187.
- H2O + 1D-myo-inositol 4-phosphate(2-) ⇌ myo-inositol + phosphate in the intracellular. 1D-myo-Inositol 4-phosphate phosphohydrolase (EC 3.1.3.25), encoded by SYNPCCN_1671 or SYNPCCN_2942. KEGG R01186.
- H2O + 1D-myo-inositol 1-phosphate(2-) ⇌ myo-inositol + phosphate in the intracellular. 1D-myo-Inositol 1-phosphate phosphohydrolase (EC 3.1.3.25), encoded by SYNPCCN_1671 or SYNPCCN_2942. KEGG R01185.